Nucleotide interconversion in Enterococcus faecium UC7251
Subsystem of AGORA2 Enterococcus faecium UC7251, a genome-scale metabolic model of Enterococcus faecium UC7251, version 2.01. It holds 70 reactions and 53 genes.

reaction | equation | compartment | EC | gene rule | PMID
Adenylate Kinase | AMP + ATP ⇌ 2 ADP | cytosol | 2.7.4.3 | 1328870.3.728_17.peg | -
Adentylate Kinase (GTP) | AMP + GTP ⇌ ADP + GDP | cytosol | 2.7.4.10, 2.7.4.4 | 1328870.3.728_17.peg | -
Adenylate Cyclase | ATP → 3,5-cyclic AMP(1-) + Diphosphate | cytosol | 4.6.1.1 | (L234_RS00980 or E6A31_RS11670) or (E6A31_RS11670 or L234_RS00980) | -
ADPribose Diphosphatase | ADPribose + H2O → AMP + 2 H+ + alpha-D-Ribose 5-phosphate | cytosol | 3.6.1.13 | E6A31_RS02315 or L234_RS05935 | -
3, 5-Bisphosphate Nucleotidase | H2O + adenosine 3,5-bismonophosphate(4-) → AMP + phosphate | cytosol | 3.1.3.7, 3.1.3.97 | - | -
ATPcytidine 5-Phosphotransferase | ATP + Cytidine → ADP + CMP + H+ | cytosol | 2.7.1.213, 2.7.1.48 | L234_RS07720 or udk | -
cytidine kinase (GTP) | Cytidine + GTP → CMP + GDP + H+ | cytosol | 2.7.1.213, 2.7.1.48 | L234_RS07720 or udk | -
Cytidylate Kinase (CMP) | ATP + CMP ⇌ ADP + CDP | cytosol | 2.7.4.14, 2.7.4.25 | WP_002303123.1 or L234_RS10460 | -
adenylate kinase (CTP) | AMP + CTP ⇌ ADP + CDP | cytosol | - | 1328870.3.728_17.peg | -
Nucleoside-Diphosphate Kinase (ATP:CDP) | ATP + CDP ⇌ ADP + CTP | cytosol | 2.7.4.6 | L234_RS10115 or WP_002293327.1 | -
ribonucleoside-triphosphate reductase (CTP) | CTP + Reduced thioredoxin → dCTP + H2O + Oxidized thioredoxin | cytosol | 1.17.4.2 | L234_RS01890 | -
adenylate kinase (dCTP) | AMP + dCTP ⇌ ADP + dCDP | cytosol | - | 1328870.3.728_17.peg | -
Cytidylate Kinase (dCMP) | ATP + dCMP ⇌ ADP + dCDP | cytosol | 2.7.4.13, 2.7.4.14, 2.7.4.25 | L234_RS10460 or WP_002303123.1 | -
Nucleoside-Diphosphate Kinase (ATP:dCDP) | ATP + dCDP ⇌ ADP + dCTP | cytosol | 2.7.4.6 | L234_RS10115 or WP_002293327.1 | -
Ribonucleoside-Diphosphate Reductase (CDP) | CDP + Reduced thioredoxin → dCDP + H2O + Oxidized thioredoxin | cytosol | 1.17.4.1 | L234_RS01165 and L234_RS01160 and L234_RS03805 | -
Deoxyuridine Kinase (ATP:Deoxyuridine) | ATP + Deoxyuridine → ADP + dUMP + H+ | cytosol | 2.7.1.145, 2.7.1.21 | E6A31_RS10500 or L234_RS07415 | -
Thymidylate Synthase | dUMP + 5,10-Methylenetetrahydrofolate → 7,8-Dihydrofolate + dTMP | cytosol | 2.1.1.45 | 1328870.3.2140_20.peg | -
DTMP Kinase | ATP + dTMP → ADP + dTDP | cytosol | 2.7.4.12, 2.7.4.13, 2.7.4.9 | L234_RS01850 or WP_038810919.1 | -
adenylate kinase (dTTP) | AMP + dTTP ⇌ ADP + dTDP | cytosol | - | 1328870.3.728_17.peg | -
Nucleoside-Diphosphate Kinase (ATP:dTDP) | ATP + dTDP ⇌ ADP + dTTP | cytosol | 2.7.4.6 | L234_RS10115 or WP_002293327.1 | -
ATP:dUMP Phosphotransferase | ATP + dUMP ⇌ ADP + dUDP | cytosol | 3.2.1.18 | (WP_002287358.1 or L234_RS00145 or L234_RS02370 or E6A31_RS06675) or WP_038810919.1 | -
adenylate kinase (dUTP) | AMP + dUTP ⇌ ADP + dUDP | cytosol | - | 1328870.3.728_17.peg | -
Nucleoside-Diphosphate Kinase (ATP:dUDP) | ATP + dUDP ⇌ ADP + dUTP | cytosol | 2.7.4.6 | L234_RS10115 or WP_002293327.1 | -
Deoxyuridine Phosphorylase | Deoxyuridine + phosphate ⇌ 2-Deoxy-D-ribose 1-phosphate + uracil | cytosol | 2.4.2.1, 2.4.2.2, 2.4.2.3, 2.4.2.4 | (L234_RS03705 or L234_RS03710) or (L234_RS03750 or E6A31_RS00245) or (E6A31_RS00285 or deoD) | -
Inosine hydrolase | H2O + Inosine → Hypoxanthine + D-ribose | cytosol | 3.2.2.8 | WP_002296444.1 or WP_002327861.1 | -
Nucleoside-Diphosphate Kinase (ATP:GDP) | ATP + GDP ⇌ ADP + GTP | cytosol | 2.7.4.6 | L234_RS10115 or WP_002293327.1 | -
Nucleoside-Diphosphate Kinase (ATP:DIDP) | ATP + dIDP ⇌ ADP + dITP(4-) | cytosol | 2.7.4.6 | WP_002293327.1 | -
Nucleoside-Diphosphate Kinase (ATP:UDP) | ATP + UDP ⇌ ADP + UTP | cytosol | 2.7.4.6 | 1328870.3.2051_16.peg | -
CTP Synthase (NH3) | ATP + Ammonium + UTP → ADP + CTP + 2 H+ + phosphate | cytosol | 6.3.4.2 | L234_RS01755 | -
UTPcytidine 5-phosphotransferase | Cytidine + UTP → CMP + H+ + UDP | cytosol | 2.7.1.48 | L234_RS07720 or udk | -
ribonucleoside-triphosphate reductase (UTP) | Reduced thioredoxin + UTP → dUTP + H2O + Oxidized thioredoxin | cytosol | 1.17.4.2 | L234_RS01890 | -
Uridine triphosphate:AMP phosphotransferase | AMP + UTP ⇌ ADP + UDP | cytosol | 2.7.4.10 | 1328870.3.728_17.peg | -
ATP:nucleoside-phosphate phosphotransferase | ATP + Nucleoside phosphate ⇌ ADP + Nucleoside diphosphate | cytosol | - | WP_002287358.1 or L234_RS00145 or E6A31_RS06675 or L234_RS02370 | -
5-Nucleotidase (AMP) | AMP + H2O → Adenosine + phosphate | cytosol | 3.1.3.5 | WP_038811088.1 | -
Adenosine Kinase | Adenosine + ATP → ADP + AMP + H+ | cytosol | 2.7.1.20, 2.7.1.74 | WP_002319135.1 or L234_RS09340 | -
Purine-Nucleoside Phosphorylase (Adenosine) | Adenosine + phosphate ⇌ Adenine + alpha-D-Ribose 1-phosphate | cytosol | 2.4.2.1 | (L234_RS03710 or L234_RS03705) or (E6A31_RS00285 or deoD) | -
adenine deaminase | Adenine + H2O + H+ → Hypoxanthine + Ammonium | cytosol | 3.5.4.2 | L234_RS00790 or ade | -
Purine-Nucleoside Phosphorylase (Xanthosine) | phosphate + xanthosine ⇌ alpha-D-Ribose 1-phosphate + Xanthine | cytosol | 2.4.2.-, 2.4.2.1 | (L234_RS03705 or L234_RS03710) or (E6A31_RS00285 or deoD) | -
Ribonucleoside-Diphosphate Reductase (ADP) | ADP + Reduced thioredoxin → dADP + H2O + Oxidized thioredoxin | cytosol | 1.17.4.1 | L234_RS01160 and L234_RS03805 and L234_RS01165 | -
adenylate kinase (dATP) | AMP + dATP ⇌ ADP + dADP | cytosol | - | 1328870.3.728_17.peg | -
guanylate kinase (GMPdATP) | dATP + GMP ⇌ dADP + GDP | cytosol | 2.7.4.8 | WP_002287358.1 or L234_RS00145 or L234_RS02370 or E6A31_RS06675 | -
Nucleoside-Diphosphate Kinase (ATP:dADP) | ATP + dADP ⇌ ADP + dATP | cytosol | 2.7.4.6 | L234_RS10115 or WP_002293327.1 | -
ATP:AMP Phosphotransferase Ec:2.7.4.11 | ATP + dAMP(2-) ⇌ ADP + dADP | cytosol | 2.7.4.11 | E6A31_RS00440 or L234_RS03555 | -
Ribonucleoside-Diphosphate Reductase (GDP) | GDP + Reduced thioredoxin → dGDP + H2O + Oxidized thioredoxin | cytosol | 1.17.4.1 | L234_RS01160 and L234_RS03805 and L234_RS01165 | -
adenylate kinase (dGTP) | AMP + dGTP ⇌ ADP + dGDP | cytosol | - | 1328870.3.728_17.peg | -
Deoxyguanylate Kinase (dGMP:ATP) | ATP + dGMP ⇌ ADP + dGDP | cytosol | 2.7.4.12, 2.7.4.13, 2.7.4.8 | (WP_002287358.1 or L234_RS00145 or L234_RS02370 or E6A31_RS06675) or (WP_002287358.1 or L234_RS00145 or L234_RS02370 or E6A31_RS06675) | -
Nucleoside-Diphosphate Kinase (ATP:dGDP) | ATP + dGDP ⇌ ADP + dGTP | cytosol | 2.7.4.6 | L234_RS10115 or WP_002293327.1 | -
Nucleoside triphosphate tripolyhydrolase | dGTP + H2O → Deoxyguanosine + triphosphate(5-) | cytosol | 3.1.5.1 | L234_RS12485 | -
ATP:Deoxyguanosine 5-Phosphotransferase | ATP + Deoxyguanosine → ADP + dGMP + H+ | cytosol | 2.7.1.113 | ((L234_RS07920 or L234_RS10070 or E6A31_RS01965 or WP_002322895.1 or L234_RS08575) and (E6A31_RS02690 or L234_RS08575 or L234_RS07920 or L234_RS10070)) or (E6A31_RS02690 or L234_RS08575 or L234_RS10070 or L234_RS07920) | -
5-Nucleotidase (dGMP) | dGMP + H2O → Deoxyguanosine + phosphate | cytosol | 3.1.3.5, 3.1.3.89 | WP_038811088.1 | -
adenylate kinase (Inorganic triphosphate) | AMP + triphosphate(5-) ⇌ ADP + Diphosphate | cytosol | 2.7.4.3 | L234_RS03555 or E6A31_RS00440 | -
Ribonucleoside-Diphosphate Reductase (UDP) | Reduced thioredoxin + UDP → dUDP + H2O + Oxidized thioredoxin | cytosol | 1.17.4.1 | L234_RS01160 and L234_RS03805 and L234_RS01165 | -
ribonucleoside-triphosphate reductase (ATP) | ATP + Reduced thioredoxin → dATP + H2O + Oxidized thioredoxin | cytosol | 1.17.4.2 | L234_RS01890 | -
ribonucleoside-triphosphate reductase (GTP) | GTP + Reduced thioredoxin → dGTP + H2O + Oxidized thioredoxin | cytosol | 1.17.4.2 | L234_RS01890 | -
Thymidine Kinase (ATP:Thymidine) | ATP + Thymidine → ADP + dTMP + H+ | cytosol | 2.7.1.145, 2.7.1.21 | E6A31_RS10500 or L234_RS07415 | -
UMP Kinase | ATP + UMP ⇌ ADP + UDP | cytosol | 2.7.4.14, 2.7.4.22, 2.7.4.4 | (E6A31_RS00440 or L234_RS03555) or (L234_RS02370 or E6A31_RS06675 or L234_RS00145 or WP_002287358.1) | -
Adenylosuccinate Synthase | L-aspartate + GTP + IMP → N6-(1,2-Dicarboxyethyl)-AMP + GDP + 2 H+ + phosphate | cytosol | 6.3.4.4 | 1328870.3.1856.peg | -
ITPcytidine 5-phosphotransferase | Cytidine + ITP(3-) → CMP + H+ + IDP(3-) | cytosol | 2.7.4.14 | WP_002303123.1 or L234_RS10460 | -
Nucleoside-Diphosphate Kinase (ATP:IDP) | ATP + IDP(3-) ⇌ ADP + ITP(3-) | cytosol | 2.7.4.6 | L234_RS10115 or WP_002293327.1 | -
Deoxyadenosine Deaminase | 2-deoxyadenosine + H2O + H+ → Deoxyinosine + Ammonium | cytosol | 3.5.4.4 | E6A31_RS07725 | -
Deoxyadenosine Kinase | ATP + 2-deoxyadenosine → ADP + dAMP(2-) + H+ | cytosol | 2.7.1.145, 2.7.1.74, 2.7.1.76 | (L234_RS07920 or L234_RS10070 or E6A31_RS01965 or WP_002322895.1 or L234_RS08575) and (L234_RS08575 or E6A31_RS02690 or L234_RS07920 or L234_RS10070) | -
5-Nucleotidase (dAMP) | dAMP(2-) + H2O → 2-deoxyadenosine + phosphate | cytosol | 3.1.3.5, 3.1.3.89 | WP_038811088.1 | -
Guanylate Kinase (GMP:ATP) | ATP + GMP ⇌ ADP + GDP | cytosol | 2.7.4.8 | (E6A31_RS06675 or L234_RS02370 or WP_002287358.1 or L234_RS00145) or (L234_RS00145 or WP_002287358.1 or E6A31_RS06675 or L234_RS02370) | -
GMP Reductase | GMP + 2 H+ + NADPH → IMP + NADP+ + Ammonium | cytosol | 1.7.1.7 | 1328870.3.905.peg | -
IMP Dehydrogenase | H2O + IMP + NAD+ → H+ + NADH + Xanthosine 5-phosphate | cytosol | 1.1.1.205 | 1328870.3.771_19.peg | -
GMP Synthase | ATP + L-glutamine + H2O + Xanthosine 5-phosphate → AMP + L-glutamate + GMP + 2 H+ + Diphosphate | cytosol | 6.3.5.2 | 1328870.3.1897_17.peg | -
5-Nucleotidase (GMP) | GMP + H2O → Guanosine + phosphate | cytosol | 3.1.3.5 | WP_038811088.1 | -
Guanosine ribohydrolase | Guanosine + H2O → Guanine + D-ribose | cytosol | 3.2.2.1 | WP_002296444.1 | -
5-Nucleotidase (XMP) | H2O + Xanthosine 5-phosphate → phosphate + xanthosine | cytosol | 3.1.3.5 | WP_038811088.1 | -
Xanthosine hydrolase | H2O + xanthosine → D-ribose + Xanthine | cytosol | 3.2.2.8 | WP_002296444.1 | -

Genes: L234_RS00790, ade, 1328870.3.728_17.peg, L234_RS03555, E6A31_RS00440, L234_RS00980, E6A31_RS11670, WP_002319135.1, L234_RS09340, E6A31_RS02315, L234_RS05935, 1328870.3.1856.peg, L234_RS01755, L234_RS07720, udk, WP_002303123.1, L234_RS10460, E6A31_RS07725, L234_RS07920, L234_RS10070, E6A31_RS01965, WP_002322895.1, L234_RS08575, E6A31_RS02690, WP_002287358.1, L234_RS00145, L234_RS02370, E6A31_RS06675, L234_RS01850, WP_038810919.1, E6A31_RS10500, L234_RS07415, L234_RS03705, L234_RS03710, L234_RS03750, E6A31_RS00245, E6A31_RS00285, deoD, 1328870.3.905.peg, 1328870.3.1897_17.peg, WP_002296444.1, 1328870.3.771_19.peg, WP_002327861.1, L234_RS10115, WP_002293327.1, 1328870.3.2051_16.peg, WP_038811088.1, L234_RS12485, L234_RS01160, L234_RS03805, L234_RS01165, L234_RS01890, 1328870.3.2140_20.peg